Ascorbate and aldarate metabolism in an organism or community that the file does not name
Subsystem of Model Exported from COBRA Toolbox (duartetorreserick/Genome-scale_metabolic_reconstruction), a genome-scale metabolic model of an organism or community that the file does not name. It holds 5 reactions and 44 genes.
The model file names no subsystems; reactions are grouped by the subsystem or pathway that their identifiers have in BiGG, VMH, KEGG or MetaCyc, so a group may be only a fragment of its pathway.

- GDP-beta-L-gulose <-> GDP-beta-L-galactose in the cytosol. GDPmannose 3,5-epimerase, encoded by G_PHVUL.007G187300 or G_PHVUL.006G101600.
- 4 H+ + oxygen + 4 L-ascorbate -> 2 H2O + 4 monodehydroascorbate radical in the cytosol. AA oxidase (EC 1.10.3.3), encoded by G_PHVUL.003G217800 or G_PHVUL.003G247800 or G_PHVUL.003G247700 or G_PHVUL.003G080100 or G_PHVUL.009G021000 or G_PHVUL.005G008000 or G_PHVUL.011G143000 or G_PHVUL.008G134900 or G_PHVUL.008G206900 or G_PHVUL.001G269100 or G_PHVUL.001G269301 or G_PHVUL.001G269200 or G_PHVUL.006G156400 or G_PHVUL.006G011600 or G_PHVUL.006G011700 or G_PHVUL.002G262200 or G_PHVUL.002G101800 or G_PHVUL.002G101700.
- NADH + 2 monodehydroascorbate radical <-> H+ + NAD+ + 2 L-ascorbate in the cytosol. 1.6.5.4-RXN, encoded by G_PHVUL.010G058600 or G_PHVUL.003G070700 or G_PHVUL.009G012800 or G_PHVUL.005G090900 or G_PHVUL.011G141400 or G_PHVUL.008G155600 or G_PHVUL.008G044000 or G_PHVUL.008G080900 or G_PHVUL.008G053300 or G_PHVUL.007G230300 or G_PHVUL.001G002100 or G_PHVUL.001G179600 or G_PHVUL.001G010800 or G_PHVUL.006G196500 or G_PHVUL.002G292800 or G_PHVUL.002G068200 or G_PHVUL.002G068100 or G_PHVUL.002G068114 or G_PHVUL.002G167100.
- 2 an oxidized c-type cytochrome + L-ascorbate -> H+ + 2 a reduced c-type cytochrome + L-dehydro-ascorbate in the cytosol. RXN-12876, no gene assigned.
- L-dehydro-ascorbate + 2 glutathione -> H+ + L-ascorbate + glutathione disulfide in the cytosol. 1.8.5.1-RXN, encoded by G_PHVUL.010G153500 or G_PHVUL.009G078100 or G_PHVUL.008G221800 or G_PHVUL.007G009800 or G_PHVUL.001G230400.